Pathway: Fatty acid metabolism - Staphylococcus aureus subsp. aureus Mu50 (MRSA/VISA)
KEGG pathway sav01212
Organism: Staphylococcus aureus subsp. aureus Mu50 (MRSA/VISA) (Prokaryotes > Bacteria > Bacilli > Staphylococcus)
Derived from the reference map by orthology, which does not show that the pathway is active here.
Class: Pathway map

## Fatty acid biosynthesis, elongation (module M00083, complete in this genome)
1. Acetyl-[acyl-carrier protein] + Malonyl-[acyl-carrier protein] => Acetoacetyl-[acp]. Acetyl-[acyl-carrier protein] + Malonyl-[acyl-carrier protein] <=> Acetoacetyl-[acp] + CO2 + Acyl-carrier protein (R04355, EC 2.3.1.179). Catalysed by 3-oxoacyl-[acyl-carrier-protein] synthase II: SAV0984.
2. Acetoacetyl-[acp] => (3R)-3-Hydroxybutanoyl-[acyl-carrier protein]. (3R)-3-Hydroxybutanoyl-[acyl-carrier protein] + NADP+ <=> Acetoacetyl-[acp] + NADPH + H+ (R04533, EC 1.1.1.100). Catalysed by 3-oxoacyl-[acyl-carrier protein] reductase: fabG (SAV1231), SAV1280.
3. (3R)-3-Hydroxybutanoyl-[acyl-carrier protein] => But-2-enoyl-[acyl-carrier protein]. (3R)-3-Hydroxybutanoyl-[acyl-carrier protein] <=> But-2-enoyl-[acyl-carrier protein] + H2O (R04428, EC 4.2.1.59). Catalysed by 3-hydroxyacyl-[acyl-carrier-protein] dehydratase: SAV2098.
4. But-2-enoyl-[acyl-carrier protein] => Butyryl-[acp]. Butyryl-[acp] + NAD+ <=> But-2-enoyl-[acyl-carrier protein] + NADH + H+ (R04429, EC 1.3.1.9). Catalysed by enoyl-[acyl-carrier protein] reductase I: fabI (SAV1011). Alternatively: Butyryl-[acp] + NADP+ <=> But-2-enoyl-[acyl-carrier protein] + NADPH + H+ (R04430, EC 1.3.1.10). Catalysed by enoyl-[acyl-carrier protein] reductase I: fabI.
5. Butyryl-[acp] + Malonyl-[acyl-carrier protein] => 3-Oxohexanoyl-[acp]. Butyryl-[acp] + Malonyl-[acyl-carrier protein] <=> 3-Oxohexanoyl-[acp] + CO2 + Acyl-carrier protein (R04952, EC 2.3.1.179). Catalysed by 3-oxoacyl-[acyl-carrier-protein] synthase II: SAV0984.
6. 3-Oxohexanoyl-[acp] => (3R)-3-Hydroxyhexanoyl-[acyl-carrier protein]. (3R)-3-Hydroxyhexanoyl-[acyl-carrier protein] + NADP+ <=> 3-Oxohexanoyl-[acp] + NADPH + H+ (R04953, EC 1.1.1.100). Catalysed by 3-oxoacyl-[acyl-carrier protein] reductase: fabG, SAV1280.
7. (3R)-3-Hydroxyhexanoyl-[acyl-carrier protein] => trans-Hex-2-enoyl-[acp]. (3R)-3-Hydroxyhexanoyl-[acyl-carrier protein] <=> trans-Hex-2-enoyl-[acp] + H2O (R04954, EC 4.2.1.59). Catalysed by 3-hydroxyacyl-[acyl-carrier-protein] dehydratase: SAV2098.
8. trans-Hex-2-enoyl-[acp] => Hexanoyl-[acp]. Hexanoyl-[acp] + NAD+ <=> trans-Hex-2-enoyl-[acp] + NADH + H+ (R04955, EC 1.3.1.9). Catalysed by enoyl-[acyl-carrier protein] reductase I: fabI. Alternatively: Hexanoyl-[acp] + NADP+ <=> trans-Hex-2-enoyl-[acp] + NADPH + H+ (R04956, EC 1.3.1.10). Catalysed by enoyl-[acyl-carrier protein] reductase I: fabI.
9. Hexanoyl-[acp] + Malonyl-[acyl-carrier protein] => 3-Oxooctanoyl-[acp]. Hexanoyl-[acp] + Malonyl-[acyl-carrier protein] <=> 3-Oxooctanoyl-[acp] + CO2 + Acyl-carrier protein (R04957, EC 2.3.1.179). Catalysed by 3-oxoacyl-[acyl-carrier-protein] synthase II: SAV0984.
10. 3-Oxooctanoyl-[acp] => (3R)-3-Hydroxyoctanoyl-[acyl-carrier protein]. (3R)-3-Hydroxyoctanoyl-[acyl-carrier protein] + NADP+ <=> 3-Oxooctanoyl-[acp] + NADPH + H+ (R04536, EC 1.1.1.100). Catalysed by 3-oxoacyl-[acyl-carrier protein] reductase: fabG, SAV1280.
11. (3R)-3-Hydroxyoctanoyl-[acyl-carrier protein] => trans-Oct-2-enoyl-[acp]. (3R)-3-Hydroxyoctanoyl-[acyl-carrier protein] <=> trans-Oct-2-enoyl-[acp] + H2O (R04537, EC 4.2.1.59). Catalysed by 3-hydroxyacyl-[acyl-carrier-protein] dehydratase: SAV2098.
12. trans-Oct-2-enoyl-[acp] => Octanoyl-[acp]. Octanoyl-[acp] + NAD+ <=> trans-Oct-2-enoyl-[acp] + NADH + H+ (R04958, EC 1.3.1.9). Catalysed by enoyl-[acyl-carrier protein] reductase I: fabI. Alternatively: Octanoyl-[acp] + NADP+ <=> trans-Oct-2-enoyl-[acp] + NADPH + H+ (R04959, EC 1.3.1.10). Catalysed by enoyl-[acyl-carrier protein] reductase I: fabI.
13. Octanoyl-[acp] + Malonyl-[acyl-carrier protein] => 3-Oxodecanoyl-[acp]. Octanoyl-[acp] + Malonyl-[acyl-carrier protein] <=> 3-Oxodecanoyl-[acp] + CO2 + Acyl-carrier protein (R04960, EC 2.3.1.179). Catalysed by 3-oxoacyl-[acyl-carrier-protein] synthase II: SAV0984.
14. 3-Oxodecanoyl-[acp] => (3R)-3-Hydroxydecanoyl-[acyl-carrier protein]. (3R)-3-Hydroxydecanoyl-[acyl-carrier protein] + NADP+ <=> 3-Oxodecanoyl-[acp] + NADPH (R04534, EC 1.1.1.100). Catalysed by 3-oxoacyl-[acyl-carrier protein] reductase: fabG, SAV1280.
15. (3R)-3-Hydroxydecanoyl-[acyl-carrier protein] => trans-Dec-2-enoyl-[acp]. (3R)-3-Hydroxydecanoyl-[acyl-carrier protein] <=> trans-Dec-2-enoyl-[acp] + H2O (R04535, EC 4.2.1.59). Catalysed by 3-hydroxyacyl-[acyl-carrier-protein] dehydratase: SAV2098.
16. trans-Dec-2-enoyl-[acp] => Decanoyl-[acp]. Decanoyl-[acp] + NAD+ <=> trans-Dec-2-enoyl-[acp] + NADH + H+ (R04961, EC 1.3.1.9). Catalysed by enoyl-[acyl-carrier protein] reductase I: fabI. Alternatively: Decanoyl-[acp] + NADP+ <=> trans-Dec-2-enoyl-[acp] + NADPH + H+ (R04962, EC 1.3.1.10). Catalysed by enoyl-[acyl-carrier protein] reductase I: fabI.
17. Decanoyl-[acp] + Malonyl-[acyl-carrier protein] => 3-Oxododecanoyl-[acp]. Decanoyl-[acp] + Malonyl-[acyl-carrier protein] <=> 3-Oxododecanoyl-[acp] + CO2 + Acyl-carrier protein (R04963, EC 2.3.1.179). Catalysed by 3-oxoacyl-[acyl-carrier-protein] synthase II: SAV0984.
18. 3-Oxododecanoyl-[acp] => (3R)-3-Hydroxydodecanoyl-[acyl-carrier protein]. (3R)-3-Hydroxydodecanoyl-[acyl-carrier protein] + NADP+ <=> 3-Oxododecanoyl-[acp] + NADPH + H+ (R04964, EC 1.1.1.100). Catalysed by 3-oxoacyl-[acyl-carrier protein] reductase: fabG, SAV1280.
19. (3R)-3-Hydroxydodecanoyl-[acyl-carrier protein] => trans-Dodec-2-enoyl-[acp]. (3R)-3-Hydroxydodecanoyl-[acyl-carrier protein] <=> trans-Dodec-2-enoyl-[acp] + H2O (R04965, EC 4.2.1.59). Catalysed by 3-hydroxyacyl-[acyl-carrier-protein] dehydratase: SAV2098.
20. trans-Dodec-2-enoyl-[acp] => Dodecanoyl-[acyl-carrier protein]. Dodecanoyl-[acyl-carrier protein] + NAD+ <=> trans-Dodec-2-enoyl-[acp] + NADH + H+ (R04724, EC 1.3.1.9). Catalysed by enoyl-[acyl-carrier protein] reductase I: fabI. Alternatively: Dodecanoyl-[acyl-carrier protein] + NADP+ <=> trans-Dodec-2-enoyl-[acp] + NADPH + H+ (R04725, EC 1.3.1.10). Catalysed by enoyl-[acyl-carrier protein] reductase I: fabI.
21. Dodecanoyl-[acyl-carrier protein] + Malonyl-[acyl-carrier protein] => 3-Oxotetradecanoyl-[acp]. Dodecanoyl-[acyl-carrier protein] + Malonyl-[acyl-carrier protein] <=> 3-Oxotetradecanoyl-[acp] + CO2 + Acyl-carrier protein (R04726, EC 2.3.1.179). Catalysed by 3-oxoacyl-[acyl-carrier-protein] synthase II: SAV0984.
22. 3-Oxotetradecanoyl-[acp] => (3R)-3-Hydroxytetradecanoyl-[acyl-carrier protein]. (3R)-3-Hydroxytetradecanoyl-[acyl-carrier protein] + NADP+ <=> 3-Oxotetradecanoyl-[acp] + NADPH + H+ (R04566, EC 1.1.1.100). Catalysed by 3-oxoacyl-[acyl-carrier protein] reductase: fabG, SAV1280.
23. (3R)-3-Hydroxytetradecanoyl-[acyl-carrier protein] => trans-Tetradec-2-enoyl-[acp]. (3R)-3-Hydroxytetradecanoyl-[acyl-carrier protein] <=> trans-Tetradec-2-enoyl-[acp] + H2O (R04568, EC 4.2.1.59). Catalysed by 3-hydroxyacyl-[acyl-carrier-protein] dehydratase: SAV2098.
24. trans-Tetradec-2-enoyl-[acp] => Tetradecanoyl-[acp]. Tetradecanoyl-[acp] + NAD+ <=> trans-Tetradec-2-enoyl-[acp] + NADH + H+ (R04966, EC 1.3.1.9). Catalysed by enoyl-[acyl-carrier protein] reductase I: fabI. Alternatively: Tetradecanoyl-[acp] + NADP+ <=> trans-Tetradec-2-enoyl-[acp] + NADPH + H+ (R04967, EC 1.3.1.10). Catalysed by enoyl-[acyl-carrier protein] reductase I: fabI.
25. Tetradecanoyl-[acp] + Malonyl-[acyl-carrier protein] => 3-Oxohexadecanoyl-[acp]. Tetradecanoyl-[acp] + Malonyl-[acyl-carrier protein] <=> 3-Oxohexadecanoyl-[acp] + CO2 + Acyl-carrier protein (R04968, EC 2.3.1.179). Catalysed by 3-oxoacyl-[acyl-carrier-protein] synthase II: SAV0984.
26. 3-Oxohexadecanoyl-[acp] => (3R)-3-Hydroxypalmitoyl-[acyl-carrier protein]. (3R)-3-Hydroxypalmitoyl-[acyl-carrier protein] + NADP+ <=> 3-Oxohexadecanoyl-[acp] + NADPH + H+ (R04543, EC 1.1.1.100). Catalysed by 3-oxoacyl-[acyl-carrier protein] reductase: fabG, SAV1280.
27. (3R)-3-Hydroxypalmitoyl-[acyl-carrier protein] => trans-Hexadec-2-enoyl-[acp]. (3R)-3-Hydroxypalmitoyl-[acyl-carrier protein] <=> trans-Hexadec-2-enoyl-[acp] + H2O (R04544, EC 4.2.1.59). Catalysed by 3-hydroxyacyl-[acyl-carrier-protein] dehydratase: SAV2098.
28. trans-Hexadec-2-enoyl-[acp] => Hexadecanoyl-[acp]. Hexadecanoyl-[acp] + NAD+ <=> trans-Hexadec-2-enoyl-[acp] + NADH + H+ (R04969, EC 1.3.1.9). Catalysed by enoyl-[acyl-carrier protein] reductase I: fabI. Alternatively: Hexadecanoyl-[acp] + NADP+ <=> trans-Hexadec-2-enoyl-[acp] + NADPH + H+ (R04970, EC 1.3.1.10). Catalysed by enoyl-[acyl-carrier protein] reductase I: fabI.

## Fatty acid biosynthesis, initiation (module M00082, complete in this genome)
1. Acetyl-CoA => Malonyl-CoA. ATP + Acetyl-CoA + HCO3- <=> ADP + Orthophosphate + Malonyl-CoA (R00742, EC 6.4.1.2). Catalysed by acetyl-CoA carboxylase, biotin carboxylase subunit: accC (SAV1526), SAV1606; acetyl-CoA carboxylase carboxyl transferase subunit alpha: accA (SAV1700); acetyl-CoA carboxylase carboxyl transferase subunit beta: SAV1701; acetyl-CoA carboxylase biotin carboxyl carrier protein: accB (SAV1527), SAV1607.
2. Malonyl-CoA => Malonyl-[acyl-carrier protein]. Malonyl-CoA + Acyl-carrier protein <=> CoA + Malonyl-[acyl-carrier protein] (R01626, EC 2.3.1.39). Catalysed by [acyl-carrier-protein] S-malonyltransferase: fabD (SAV1230).
3. From the substrate of step 1: Acetyl-CoA => Acetyl-[acyl-carrier protein]. Reaction R01624. No gene is listed for this step.
4. Acetyl-[acyl-carrier protein] + Malonyl-[acyl-carrier protein] => Acetoacetyl-[acp]. Reaction R04355 (SAV0984), as in step 1 of module M00083.
* Alternative to steps 3-4: Acetyl-CoA + Malonyl-[acyl-carrier protein] => Acetoacetyl-[acp]. Acetyl-CoA + Malonyl-[acyl-carrier protein] <=> Acetoacetyl-[acp] + CoA + CO2 (R10707, EC 2.3.1.180). Catalysed by 3-oxoacyl-[acyl-carrier-protein] synthase III: fabH (SAV0983).

## Further reactions
* (S)-3-Hydroxyhexadecanoyl-CoA <=> 3-Oxopalmitoyl-CoA. (S)-3-Hydroxyhexadecanoyl-CoA + NAD+ <=> 3-Oxopalmitoyl-CoA + NADH + H+ (R04737, EC 1.1.1.35). Catalysed by 3-hydroxyacyl-CoA dehydrogenase: SAV0232.
* 3-Oxopalmitoyl-CoA <=> Tetradecanoyl-CoA + Acetyl-CoA. Tetradecanoyl-CoA + Acetyl-CoA <=> CoA + 3-Oxopalmitoyl-CoA (R03991, EC 2.3.1.16). Catalysed by acetyl-CoA acyltransferase: SAV0231.
* (S)-3-Hydroxytetradecanoyl-CoA <=> 3-Oxotetradecanoyl-CoA. (S)-3-Hydroxytetradecanoyl-CoA + NAD+ <=> 3-Oxotetradecanoyl-CoA + NADH (R04739, EC 1.1.1.35). Catalysed by 3-hydroxyacyl-CoA dehydrogenase: SAV0232.
* 3-Oxotetradecanoyl-CoA <=> Lauroyl-CoA + Acetyl-CoA. Lauroyl-CoA + Acetyl-CoA <=> CoA + 3-Oxotetradecanoyl-CoA (R03858, EC 2.3.1.16). Catalysed by acetyl-CoA acyltransferase: SAV0231.
* (S)-3-Hydroxydodecanoyl-CoA <=> 3-Oxododecanoyl-CoA. (S)-3-Hydroxydodecanoyl-CoA + NAD+ <=> 3-Oxododecanoyl-CoA + NADH + H+ (R04741, EC 1.1.1.35). Catalysed by 3-hydroxyacyl-CoA dehydrogenase: SAV0232.
* 3-Oxododecanoyl-CoA <=> Decanoyl-CoA + Acetyl-CoA. Decanoyl-CoA + Acetyl-CoA <=> CoA + 3-Oxododecanoyl-CoA (R04742, EC 2.3.1.16). Catalysed by acetyl-CoA acyltransferase: SAV0231.
* (S)-Hydroxydecanoyl-CoA <=> 3-Oxodecanoyl-CoA. (S)-Hydroxydecanoyl-CoA + NAD+ <=> 3-Oxodecanoyl-CoA + NADH + H+ (R04743, EC 1.1.1.35). Catalysed by 3-hydroxyacyl-CoA dehydrogenase: SAV0232.
* 3-Oxodecanoyl-CoA <=> Octanoyl-CoA + Acetyl-CoA. Octanoyl-CoA + Acetyl-CoA <=> CoA + 3-Oxodecanoyl-CoA (R03778, EC 2.3.1.16). Catalysed by acetyl-CoA acyltransferase: SAV0231.
* (S)-3-Hydroxyoctanoyl-CoA <=> 3-Oxooctanoyl-CoA. (S)-3-Hydroxyoctanoyl-CoA + NAD+ <=> 3-Oxooctanoyl-CoA + NADH + H+ (R04745, EC 1.1.1.35). Catalysed by 3-hydroxyacyl-CoA dehydrogenase: SAV0232.
* 3-Oxooctanoyl-CoA <=> Hexanoyl-CoA + Acetyl-CoA. Hexanoyl-CoA + Acetyl-CoA <=> CoA + 3-Oxooctanoyl-CoA (R04747, EC 2.3.1.16). Catalysed by acetyl-CoA acyltransferase: SAV0231.
* (S)-Hydroxyhexanoyl-CoA <=> 3-Oxohexanoyl-CoA. (S)-Hydroxyhexanoyl-CoA + NAD+ <=> 3-Oxohexanoyl-CoA + NADH + H+ (R04748, EC 1.1.1.35). Catalysed by 3-hydroxyacyl-CoA dehydrogenase: SAV0232.
* 3-Oxohexanoyl-CoA <=> Butanoyl-CoA + Acetyl-CoA. Acetyl-CoA + Butanoyl-CoA <=> CoA + 3-Oxohexanoyl-CoA (R01177, EC 2.3.1.16, 2.3.1.9). Catalysed by acetyl-CoA C-acetyltransferase: SAV0354, vraB (SAV0576); acetyl-CoA acyltransferase: SAV0231.
* (S)-3-Hydroxybutanoyl-CoA <=> Acetoacetyl-CoA. (S)-3-Hydroxybutanoyl-CoA + NAD+ <=> Acetoacetyl-CoA + NADH + H+ (R01975, EC 1.1.1.35). Catalysed by 3-hydroxyacyl-CoA dehydrogenase: SAV0232.
* Acetoacetyl-CoA <=> Acetyl-CoA. 2 Acetyl-CoA <=> CoA + Acetoacetyl-CoA (R00238, EC 2.3.1.16, 2.3.1.9). Catalysed by acetyl-CoA C-acetyltransferase: SAV0354, vraB; acetyl-CoA acyltransferase: SAV0231.
* Hexadecanoic acid => Palmitoyl-CoA. ATP + Hexadecanoic acid + CoA <=> AMP + Palmitoyl-CoA + Diphosphate (R01280, EC 6.2.1.3). Catalysed by long-chain-fatty-acid---CoA ligase: SAV0234.
* Hexadecanoyl-[acp] => 3-Oxostearoyl-[acp]. Hexadecanoyl-[acp] + Malonyl-[acyl-carrier protein] <=> 3-Oxostearoyl-[acp] + Acyl-carrier protein + CO2 (R07762, EC 2.3.1.179). Catalysed by 3-oxoacyl-[acyl-carrier-protein] synthase II: SAV0984.
* 3-Oxostearoyl-[acp] => (3R)-3-Hydroxyoctadecanoyl-[acyl-carrier protein]. 3-Oxostearoyl-[acp] + NADPH + H+ <=> (3R)-3-Hydroxyoctadecanoyl-[acyl-carrier protein] + NADP+ (R07763, EC 1.1.1.100). Catalysed by 3-oxoacyl-[acyl-carrier protein] reductase: fabG, SAV1280.
* (3R)-3-Hydroxyoctadecanoyl-[acyl-carrier protein] => (2E)-Octadecenoyl-[acp]. (3R)-3-Hydroxyoctadecanoyl-[acyl-carrier protein] <=> (2E)-Octadecenoyl-[acp] + H2O (R07764, EC 2.3.1.-, 4.2.1.-). Catalysed by 3-hydroxyacyl-[acyl-carrier-protein] dehydratase: SAV2098.
* (2E)-Octadecenoyl-[acp] => Octadecanoyl-[acyl-carrier protein]. (2E)-Octadecenoyl-[acp] + NADH + H+ <=> Octadecanoyl-[acyl-carrier protein] + NAD+ (R07765, EC 1.3.1.9). Catalysed by enoyl-[acyl-carrier protein] reductase I: fabI.

## Modules complete in this genome
* beta-Oxidation, acyl-CoA synthesis (M00086)
* Fatty acid biosynthesis, initiation (M00082)
* Fatty acid biosynthesis, elongation (M00083)
